MetaCyc:Inorganic Nitrogen Assimilation in an organism or community that the file does not name
Subsystem of Model Exported from COBRA Toolbox (emilpaulitz/PCM), a genome-scale metabolic model of an organism or community that the file does not name. It holds 3 reactions and 4 genes.

reaction | equation | compartment | EC | gene rule | PMID
R00021: L-glutamate:ferredoxin oxidoreductase (transaminating) | alpha-Ketoglutarate, 2-Oxoglutarate + Glutamine + 2 H+, proton + 2 Reduced ferredoxin => 2 Glutamate + 2 Oxidized ferredoxin | chloroplast | 1.4.7.1 | ATSus_1_2G40180 or ATSus_1_5G13010 or ATSus_1_5G52260 | -
GlnS_h: Gln synthetase | Adenosine 5-triphosphate + Ammonia + Glutamate => Adenosine 5-diphosphate + Orthophosphate + Glutamine + H+, proton | chloroplast | 6.3.1.2 | ATSus_1_5G35820 | -
R00093: L-glutamate:NAD+ oxidoreductase (transaminating) | NADH + alpha-Ketoglutarate, 2-Oxoglutarate + Glutamine + H+, proton => NAD+ + 2 Glutamate | chloroplast | 1.4.1.14 | ATSus_1_5G52260 | -

Genes: ATSus_1_2G40180, ATSus_1_5G13010, ATSus_1_5G52260, ATSus_1_5G35820